Aromatic Compound degradation in an organism or community that the file does not name
Subsystem of NP_bin_35_pep (JianfengLiu1/Biohydrogen_GEMs_iMeta), a genome-scale metabolic model of an organism or community that the file does not name. It holds 9 reactions and 1 gene.
The model file names no subsystems; reactions are grouped by the subsystem or pathway that their identifiers have in BiGG, VMH, KEGG or MetaCyc, so a group may be only a fragment of its pathway.

reaction | equation | compartment | EC | gene rule | PMID
Benzoate CoA ligase | ATP + Benzoate + CoA + 4 H+ -> AMP + Benzoyl-CoA + Diphosphate | cytosol | 6.2.1.25 | NP_bin_35_GM000416 | -
Benzoylsuccinyl-CoA thiolase | CoA + 4 H+ + O-Succinylbenzoyl-CoA <-> Benzoyl-CoA + Succinyl-CoA | cytosol | - | - | -
Benzylsuccinate CoA-transferase | Benzylsuccinate + Succinyl-CoA <-> Benzylsuccinyl-CoA + Succinate | cytosol | 2.8.3.15 | - | -
Benzylsuccinyl-CoA dehydrogenase | Benzylsuccinyl-CoA + FAD <-> FADH2 + E-Phenylitaconyl-CoA | cytosol | - | - | -
Phenylitaconyl-CoA hydratase | H2O + E-Phenylitaconyl-CoA <-> (Hydroxymethylphenyl)succinyl-CoA | cytosol | 4.2.1.- | - | -
2-[hydroxy(phenyl)methyl]-succinyl-CoA dehydrogenase | (Hydroxymethylphenyl)succinyl-CoA + NAD+ <-> H+ + NADH + O-Succinylbenzoyl-CoA | cytosol | - | - | -
Succinyl:4-hydroxybenzoate CoA transferase | 4-Hydroxybenzoate + Succinyl-CoA <-> 4 hydroxybenoyl CoA + Succinate | cytosol | - | - | -
4-hydroxybenzoate--coenzyme A ligase | 4-Hydroxybenzoate + ATP + CoA -> 4 hydroxybenoyl CoA + AMP + Diphosphate | cytosol | 6.2.1.27 | NP_bin_35_GM000416 | -
Benzylsuccinate synthase | Fumarate + Toluene <-> Benzylsuccinate | cytosol | 4.1.99.11 | - | -